Citric Acid Cycle in an organism or community that the file does not name
Subsystem of iCZ843_M_2 (abzuniga22/gem3), a genome-scale metabolic model of an organism or community that the file does not name. It holds 6 reactions and 5 genes.
The model file names no subsystems; reactions are grouped by the subsystem or pathway that their identifiers have in BiGG, VMH, KEGG or MetaCyc, so a group may be only a fragment of its pathway.

1. citrate synthase, EC 2.3.3.1, 2.3.3.16, 2.3.3.3
   Acetyl-CoA + H2O + Oxaloacetate -> Citrate + CoA + H+  (cytoplasm)
   Genes: maker_Scaffold_496-augustus-gene-0.54

2. aconitate hydratase, EC 4.2.1.3
   Citrate <-> Isocitrate  (cytoplasm)
   Genes: (genemark_Scaffold_2059-abinit-gene-0.4) or (augustus_masked_Scaffold_2192-abinit-gene-0.4)

3. citrate synthase, mitochondrial, EC 2.3.3.1, 2.3.3.16, 2.3.3.3
   Acetyl-CoA + H2O + Oxaloacetate -> Citrate + CoA + H+  (mitochondrion)
   Genes: maker_Scaffold_496-augustus-gene-0.54

4. Aconitate hydratase, mitochondrial, EC 4.2.1.3
   Citrate <-> Isocitrate  (mitochondrion)
   Genes: (genemark_Scaffold_2059-abinit-gene-0.4) or (augustus_masked_Scaffold_2192-abinit-gene-0.4)

5. malate dehydrogenase, mitochondrial, EC 1.1.1.299, 1.1.1.37
   H+ + NADH + Oxaloacetate <-> L-Malate + NAD+  (mitochondrion)
   Genes: maker_Scaffold_1124-augustus-gene-0.49

6. fumarate hydratase, EC 4.2.1.2
   Fumarate + H2O <-> L-Malate  (mitochondrion)
   Genes: maker_Scaffold_21-augustus-gene-0.94

Genes: genemark_Scaffold_2059-abinit-gene-0.4, augustus_masked_Scaffold_2192-abinit-gene-0.4, maker_Scaffold_496-augustus-gene-0.54, maker_Scaffold_1124-augustus-gene-0.49, maker_Scaffold_21-augustus-gene-0.94